m2GEM (ssbio/Alveolar-Macrophage): Fatty acid oxidation (part 1 of 2)
Organism: Homo sapiens
329 reactions and 65 genes.

1. Aldehyde Dehydrogenase (Pristanal, NAD)
   H2O + NAD+ + 2(S)-pristanal => 2 H+ + NADH + pristanic acid  (cytosol)
   Genes: ALDH3A2
   Evidence: PMID 11591435, 8528251

2. Fatty-Acid- Coenzyme A Ligase, EC 6.2.1.3
   ATP + CoA + pristanic acid => AMP + PPi + Pristanoyl Coenzyme A  (cytosol)
   Genes: SLC27A2
   Evidence: PMID 11591435

3. C161 Transport into the Mitochondria, EC 2.3.1.21
   CoA + hexadecenoylcarnitine(9) <=> (2E)-hexadecenoyl-CoA + L-carnitine  (mitochondria)
   Genes: CPT2

4. Beta Oxidation Fatty Acid, EC 4.2.1.74
   (2E)-hexadecenoyl-CoA + 4 CoA + 3 FAD + 4 H2O + 4 NAD+ => 4 acetyl-CoA + 3 FADH2 + 4 H+ + 4 NADH + octanoyl-CoA  (mitochondria)
   Genes: ACADM or ACADS

5. Acetyl Coenzyme A C-Acyltransferase, EC 2.3.1.16
   CoA + 3-Oxo-Cis-8-Tetradecenoyl Coenzyme A <=> acetyl-CoA + Cis-6-Dodecenoyl Coenzyme A  (mitochondria)
   Genes: HADHA or ACAA2
   Evidence: PMID 10407780, 7775433

6. Acyl Coenzyme A Oxidase, EC 1.3.3.6
   O2 + Cis-6-Dodecenoyl Coenzyme A => H2O2 + trans,cis-lauro-2,6-dienoyl-CoA  (mitochondria)
   Genes: ACOX1
   Evidence: PMID 11356164, 7775433

7. Beta Oxidation of Med/Long Chain Fatty Acid, EC 1.3.99.3
   3 CoA + 3 FAD + 3 H2O + 3 NAD+ + octanoyl-CoA => 4 acetyl-CoA + 3 FADH2 + 3 H+ + 3 NADH  (mitochondria)
   Genes: ACADM or ACADS
   Evidence: PMID 2565344, 3035565

8. Trans-Oct-2-Enoyl Coenzyme A Reductase, EC 1.3.1.38
   NADP+ + octanoyl-CoA <=> (2E)-octenoyl-CoA + H+ + NADPH  (mitochondria)
   Genes: PECR or MECR
   Evidence: PMID 12654921

9. Fatty Acid Beta Oxidation (C8->C6), Mitochondrial
   CoA + FAD + H2O + NAD+ + octanoyl-CoA => acetyl-CoA + FADH2 + H+ + hexanoyl-CoA + NADH  (mitochondria)
   Genes: ACADM and ECHS1 and HADH and ACAA2
   Evidence: PMID 20195903, 20490924, 17143551

10. Trans-Hex-2-Enoyl Coenzyme A Reductase, EC 1.3.1.38
   (2E)-hexenoyl-CoA + H+ + NADPH <=> hexanoyl-CoA + NADP+  (mitochondria)
   Genes: PECR or MECR
   Evidence: PMID 12654921

11. Fatty Acid Beta Oxidation (C6->C4), Mitochondrial
   CoA + FAD + H2O + hexanoyl-CoA + NAD+ => acetyl-CoA + butyryl-CoA + FADH2 + H+ + NADH  (mitochondria)
   Genes: ACADM and ECHS1 and HADH and ACAA2
   Evidence: PMID 20195903, 20490924, 17143551

12. Fatty Acid Beta Oxidation (C4->C2), Mitochondrial
   butyryl-CoA + CoA + FAD + H2O + NAD+ => 2 acetyl-CoA + FADH2 + H+ + NADH  (mitochondria)
   Genes: ACADS and ECHS1 and HADH and ACAA2
   Evidence: PMID 20195903, 20490924, 17143551

13. Hexanoyl-CoA hydrolase, Mitochondrial
   H2O + hexanoyl-CoA => CoA + H+ + hexanoic acid  (mitochondria)
   Genes: ACOT9

14. Trans-Hexadec-2-Enoyl Coenzyme A Reductase, EC 1.3.1.38
   NADP+ + palmitoyl-CoA <=> (2E)-hexadecenoyl-CoA + H+ + NADPH  (mitochondria)
   Genes: PECR or MECR
   Evidence: PMID 12654921

15. Transport of Octadecenoyl Coenzyme A into Mitochondrial Matrix, EC 2.3.1.21
   CoA + octadecenoylcarnitine(5) <=> L-carnitine + oleoyl-CoA  (mitochondria)
   Genes: CPT2
   Evidence: PMID 1528846, 1988962

16. Carnitine Transferase, EC 2.6.1.1
   (9E)-octadecenoylcarnitine + CoA <=> (2E)-octadecenoyl-CoA + L-carnitine  (mitochondria)
   Genes: CPT2

17. Beta Oxidation Fatty Acid, EC 4.2.1.74
   (2E)-octadecenoyl-CoA + 5 CoA + 4 FAD + 5 H2O + 5 NAD+ => 5 acetyl-CoA + 4 FADH2 + 5 H+ + 5 NADH + octanoyl-CoA  (mitochondria)
   Genes: ACADM or ACADS

18. Carnitine Transferase
   CoA + Alpha-Linolenyl Carnitine <=> L-carnitine + linolenoyl-CoA  (mitochondria)
   Genes: CPT2

19. Carnitine Transferase
   CoA + (9Z,12Z,15Z,18Z,21Z)-tetracosapentaenoylcarnitine <=> L-carnitine + (9Z,12Z,15Z,18Z,21Z)-tetracosapentaenoyl-CoA  (mitochondria)
   Genes: CPT2

20. Carnitine Transferase
   CoA + (6Z,9Z,12Z,15Z,18Z)-tetracosapentaenoylcarnitine <=> L-carnitine + (6Z,9Z,12Z,15Z,18Z)-tetracosapentaenoyl-CoA  (mitochondria)
   Genes: CPT2

21. Carnitine Transferase, EC 3.6.1.15
   CoA + (9Z,12Z,15Z,18Z)-tetracosatetraenoylcarnitine <=> L-carnitine + (9Z,12Z,15Z,18Z)-tetracosatetraenoyl-CoA  (mitochondria)
   Genes: CPT2

22. Transport of 11-Octadecenoyl Carnitine into the Mitochondrial Matrix
   CoA + 11-Octadecenoyl Carnitine <=> L-carnitine + 11-Octadecenoyl Coenzyme A  (mitochondria)
   Genes: CPT2
   Evidence: PMID 10856709, 9063439, 11257506

23. Beta Oxidation Fatty Acid, EC 4.2.1.74
   5 CoA + 4 FAD + 5 H2O + 5 NAD+ + 11-Octadecenoyl Coenzyme A => 5 acetyl-CoA + 4 FADH2 + 5 H+ + 5 NADH + octanoyl-CoA  (mitochondria)
   Genes: ACADM or ACADS

24. Beta Oxidation of Fatty Acid, EC 4.2.1.74
   5 CoA + 2 FAD + 5 H2O + linolenoyl-CoA + 5 NAD+ => 5 acetyl-CoA + 2 FADH2 + 5 H+ + 5 NADH + octanoyl-CoA  (mitochondria)
   Genes: ACADM or ACADS

25. Fatty Acid Beta Oxidation (C18:3->C16:3), Mitochondrial
   CoA + FAD + H2O + linolenoyl-CoA + NAD+ => acetyl-CoA + FADH2 + H+ + NADH + 7,10,13-Hexadecatrienoyl Coenzyme A  (mitochondria)
   Genes: ACADVL and HADHA and HADHB
   Evidence: PMID 20195903, 20490924, 17143551

26. Hydrolysis of 7, 10, 13-Hexadecatrienoylcoa to 7, 10, 13-Hexadecatrienoic Acid, EC 3.1.2.2
   H2O + 7,10,13-Hexadecatrienoyl Coenzyme A => CoA + H+ + (Z,Z,Z)-7,10,13-Hexadecatrienoic Acid  (mitochondria)
   Genes: ACOT7 or ACOT8 or ACOT13 or ACOT2
   Evidence: PMID 11755680

27. Beta Oxidation Fatty Acid, EC 4.2.1.74
   5 CoA + 4 FAD + 5 H2O + 5 NAD+ + oleoyl-CoA => 5 acetyl-CoA + 4 FADH2 + 5 H+ + 5 NADH + octanoyl-CoA  (mitochondria)
   Genes: ACADM or ACADS

28. Transport of Octadecenoyl Coenzyme A into Mitochondrial Matrix, EC 2.3.1.21
   L-carnitine + oleoyl-CoA <=> CoA + octadecenoylcarnitine(5)  (cytosol)
   Genes: CPT1A or CPT1C or CPT1B
   Evidence: PMID 1988962

29. Fatty-Acid- Coenzyme A Ligase, EC 6.2.1.3
   ATP + CoA + elaidate => (2E)-octadecenoyl-CoA + AMP + PPi  (cytosol)
   Genes: ACSL1
   Evidence: PMID 15292367

30. Carnitine O-Palmitoyltransferase, EC 2.3.1.21
   (2E)-octadecenoyl-CoA + L-carnitine <=> (9E)-octadecenoylcarnitine + CoA  (cytosol)
   Genes: CPT1A or CPT1C or CPT1B

31. Fatty-Acid- Coenzyme A Ligase (Butanoate), Mitochondrial, EC 6.2.1.2
   ATP + CoA + butyrate => AMP + butyryl-CoA + PPi  (mitochondria)
   Genes: ACSM1
   Evidence: PMID 11470804, 3297476

32. Beta Oxidation of Long Chain Fatty Acid, EC 1.3.99.3
   6 CoA + 6 FAD + 6 H2O + myristoyl-CoA + 6 NAD+ => 7 acetyl-CoA + 6 FADH2 + 6 H+ + 6 NADH  (mitochondria)
   Genes: ACADM or ACADS
   Evidence: PMID 2565344

33. Beta Oxidation of Long Chain Fatty Acid (Odd Chain), EC 1.3.99.3
   6 CoA + 6 FAD + 6 H2O + 6 NAD+ + pentadecanoyl-CoA => 6 acetyl-CoA + 6 FADH2 + 6 H+ + 6 NADH + propanoyl-CoA  (mitochondria)
   Genes: ACADM or ACADS
   Evidence: PMID 2565344

34. Beta Oxidation of Long Chain Fatty Acid (Odd Chain), EC 1.3.99.3
   7 CoA + 7 FAD + 7 H2O + heptadecanoyl-CoA + 7 NAD+ => 7 acetyl-CoA + 7 FADH2 + 7 H+ + 7 NADH + propanoyl-CoA  (mitochondria)
   Genes: ACADM
   Evidence: PMID 2565344

35. Beta Oxidation of Fatty Acid, EC 4.2.1.74
   5 CoA + 3 FAD + 5 H2O + linoleoyl-CoA + 5 NAD+ => 5 acetyl-CoA + 3 FADH2 + 5 H+ + 5 NADH + octanoyl-CoA  (mitochondria)
   Genes: ACADM or ACADS

36. Beta Oxidation of Fatty Acid, EC 4.2.1.74
   (6Z,9Z)-octadecadienoyl-CoA + 5 CoA + 3 FAD + 5 H2O + 5 NAD+ => 5 acetyl-CoA + 3 FADH2 + 5 H+ + 5 NADH + octanoyl-CoA  (mitochondria)
   Genes: ACADM or ACADS

37. Beta Oxidation of Long Chain Fatty Acid, EC 4.2.1.74
   CoA + eicosanoyl-CoA + FAD + H2O + NAD+ => acetyl-CoA + FADH2 + H+ + NADH + stearoyl-CoA  (mitochondria)
   Genes: ACADM or ACADS

38. Beta Oxidation of Long Chain Fatty Acid, EC 1.3.99.3
   CoA + FAD + H2O + NAD+ + stearoyl-CoA => acetyl-CoA + FADH2 + H+ + NADH + palmitoyl-CoA  (mitochondria)
   Genes: ACADM or ACADS
   Evidence: PMID 2565344, 3035565

39. Beta Oxidation of Long Chain Fatty Acid, EC 1.3.99.3
   7 CoA + 7 FAD + 7 H2O + 7 NAD+ + palmitoyl-CoA => 8 acetyl-CoA + 7 FADH2 + 7 H+ + 7 NADH  (mitochondria)
   Genes: ACADM or ACADS
   Evidence: PMID 2565344, 3035565

40. Beta Oxidation of Long Chain Fatty Acid, EC 4.2.1.74
   4 CoA + 4 FAD + 4 H2O + 4 NAD+ + palmitoyl-CoA => 4 acetyl-CoA + 4 FADH2 + 4 H+ + 4 NADH + octanoyl-CoA  (mitochondria)
   Genes: ACADM or ACADS

41. Fatty Acid Beta Oxidation (C16->C16Oh), Mitochondrial
   FAD + H2O + palmitoyl-CoA => FADH2 + 3-Hydroxyhexadecanoyl Coenzyme A  (mitochondria)
   Genes: ACADVL and HADHA
   Evidence: PMID 9510849, 10657369

42. Transport of 3-Hydroxyhexadecanoylcoa from Mitochondria into the Cytosol
   3-Hydroxyhexadecanoyl Coenzyme A [mitochondria] <=> 3-Hydroxyhexadecanoyl Coenzyme A [cytosol]
   Genes: DBI
   Evidence: PMID 20511713, 11859412, 16908521, 8001684

43. Production of 3-Hydroxyhexadecanoylcarnitinec
   L-carnitine + 3-Hydroxyhexadecanoyl Coenzyme A <=> CoA + 3-Hydroxyhexadecanoylcarnitine  (cytosol)
   Genes: CPT1A or CPT1C or CPT1B
   Evidence: PMID 15794660

44. Fatty Acid Beta Oxidation (C18->C18Oh), Mitochondrial
   FAD + H2O + stearoyl-CoA => FADH2 + (S)-3-Hydroxyoctadecanoyl Coenzyme A  (mitochondria)
   Genes: ACADVL and HADHA
   Evidence: PMID 11751554

45. Transport of (S)-3-Hydroxyoctadecanoyl Coenzyme A from Mitochondria into the Cytosol
   (S)-3-Hydroxyoctadecanoyl Coenzyme A [mitochondria] <=> (S)-3-Hydroxyoctadecanoyl Coenzyme A [cytosol]
   Genes: DBI
   Evidence: PMID 20511713, 11859412, 16908521, 8001684

46. Production of 3-Hydroxyoctadecanoylcarnitine
   L-carnitine + (S)-3-Hydroxyoctadecanoyl Coenzyme A <=> CoA + 3-Hydroxyoctadecanoyl Carnitine  (cytosol)
   Genes: CPT1A or CPT1C or CPT1B
   Evidence: PMID 7977144

47. Beta Oxidation of Fatty Acid, EC 4.2.1.74
   CoA + dihomo-gamma-linolenoyl-CoA + FAD + H2O + NAD+ => acetyl-CoA + FADH2 + gamma-linolenoyl-CoA + H+ + NADH  (mitochondria)
   Genes: ACADM or ACADS

48. Beta Oxidation of Fatty Acid, EC 4.2.1.74
   5 CoA + gamma-linolenoyl-CoA + 5 H2O + 5 NAD+ + 2 O2 => 5 acetyl-CoA + 5 H+ + 2 H2O2 + 5 NADH + octanoyl-CoA  (mitochondria)
   Genes: ACADM or ACADS

49. Beta Oxidation Fatty Acid, EC 4.2.1.74
   (8Z,11Z,14Z,17Z)-eicosatetraenoyl-CoA + CoA + FAD + H2O + NAD+ => (6Z,9Z,12Z,15Z)-octadecatetraenoyl-CoA + acetyl-CoA + FADH2 + H+ + NADH  (mitochondria)
   Genes: ACADM or ACADS

50. Beta Oxidation of Fatty Acid, EC 4.2.1.74
   (6Z,9Z,12Z,15Z)-octadecatetraenoyl-CoA + 5 CoA + FAD + 5 H2O + 5 NAD+ => 5 acetyl-CoA + FADH2 + 5 H+ + 5 NADH + octanoyl-CoA  (mitochondria)
   Genes: ACADM or ACADS

51. Beta Oxidation of Long Chain Fatty Acid, EC 4.2.1.74
   (7Z,10Z,13Z,16Z)-docosatetraenoyl-CoA + CoA + FAD + H2O + NAD+ => acetyl-CoA + arachidonyl-CoA + FADH2 + H+ + NADH  (mitochondria)
   Genes: ACADM or ACADS

52. Beta Oxidation of Long Chain Fatty Acid, EC 1.3.99.3
   arachidonyl-CoA + 9 CoA + 5 FAD + 9 H2O + 9 NAD+ => 10 acetyl-CoA + 5 FADH2 + 9 H+ + 9 NADH  (mitochondria)
   Genes: ACADM or ACADS
   Evidence: PMID 2565344, 3035565

53. Beta Oxidation of Long Chain Fatty Acid, EC 4.2.1.74
   (4Z,7Z,10Z,13Z,16Z)-docosapentaenoyl-CoA + CoA + H2O + NAD+ + O2 => (5Z,8Z,11Z,14Z,17Z)-eicosapentaenoyl-CoA + acetyl-CoA + H+ + H2O2 + NADH  (mitochondria)
   Genes: ACADM or ACADS

54. Beta Oxidation of Fatty Acid, EC 4.2.1.74
   (5Z,8Z,11Z,14Z,17Z)-eicosapentaenoyl-CoA + CoA + H2O + NAD+ => (6Z,9Z,12Z,15Z)-octadecatetraenoyl-CoA + acetyl-CoA + H+ + NADH  (mitochondria)
   Genes: ACADM or ACADS

55. Beta Oxidation of Long Chain Fatty Acid, EC 4.2.1.74
   (4Z,7Z,10Z,13Z,16Z,19Z)-docosahexaenoyl-CoA + CoA + H2O + NAD+ => (5Z,8Z,11Z,14Z,17Z)-eicosapentaenoyl-CoA + acetyl-CoA + H+ + NADH  (mitochondria)
   Genes: ACADM or ACADS
   Evidence: PMID 2565344, 3035565

56. Beta Oxidation of Long Chain Fatty Acid, EC 4.2.1.74
   (15Z)-tetracosenoyl-CoA + 3 CoA + 3 FAD + 3 H2O + 3 NAD+ => 3 acetyl-CoA + 3 FADH2 + 3 H+ + 3 NADH + oleoyl-CoA  (peroxisome)
   Genes: (ACAA1 and HSD17B4 and ACOX1) or (ACAA1 and EHHADH and ACOX1)

57. Acetyl Coenzyme A C-Acyltransferase, EC 2.3.1.16
   3-oxo-all-cis-6,9,12,15,18-tetracosapentaenoyl-CoA + CoA + 2 H+ <=> acetyl-CoA + (7Z,10Z,13Z,16Z)-docosatetraenoyl-CoA  (peroxisome)
   Genes: ACAA1
   Evidence: PMID 11734209

58. Beta Oxidation of Long Chain Fatty Acid, EC 4.2.1.74
   CoA + FAD + H2O + NAD+ + (7Z,10Z,13Z,16Z)-docosatetraenoyl-CoA => acetyl-CoA + arachidonyl-CoA + FADH2 + H+ + NADH  (peroxisome)
   Genes: (ACAA1 and HSD17B4 and ACOX1) or (ACAA1 and EHHADH and ACOX1)

59. Palmitoyl Coenzyme A:L-Carnitine O-Palmitoyltransferase, EC 2.3.1.21
   arachidonyl-CoA + L-carnitine => CoA + arachidonyl-carnitine  (peroxisome)
   Genes: CPT1A and CPT2
   Evidence: PMID 1735445, 1988962, 2355017, 6361812, 7892212

60. Beta Oxidation of Long Chain Fatty Acid, EC 4.2.1.74
   (9Z,12Z,15Z,18Z)-tetracosatetraenoyl-CoA + CoA + FAD + H2O + NAD+ => acetyl-CoA + FADH2 + H+ + NADH + (7Z,10Z,13Z,16Z)-docosatetraenoyl-CoA  (peroxisome)
   Genes: (ACAA1 and HSD17B4 and ACOX1) or (ACAA1 and EHHADH and ACOX1)

61. Beta Oxidation of Long Chain Fatty Acid, EC 4.2.1.74
   (9Z,12Z,15Z,18Z,21Z)-tetracosapentaenoyl-CoA + CoA + FAD + H2O + NAD+ => acetyl-CoA + FADH2 + H+ + NADH + (7Z,10Z,13Z,16Z,19Z)-docosapentaenoyl-CoA  (peroxisome)
   Genes: (ACAA1 and HSD17B4 and ACOX1) or (ACAA1 and EHHADH and ACOX1)

62. Beta Oxidation of Long Chain Fatty Acid, EC 4.2.1.74
   (6Z,9Z,12Z,15Z,18Z)-tetracosapentaenoyl-CoA + CoA + FAD + H2O + NAD+ => (4Z,7Z,10Z,13Z,16Z)-docosapentaenoyl-CoA + acetyl-CoA + FADH2 + H+ + NADH  (peroxisome)
   Genes: (ACAA1 and HSD17B4 and ACOX1) or (ACAA1 and EHHADH and ACOX1)

63. Beta Oxidation of Long Chain Fatty Acid, EC 4.2.1.74
   (4Z,7Z,10Z,13Z,16Z)-docosapentaenoyl-CoA + CoA + FAD + H2O + NAD+ => acetyl-CoA + FADH2 + H+ + NADH + (5Z,8Z,11Z,14Z,17Z)-eicosapentaenoyl-CoA  (peroxisome)
   Genes: (ACAA1 and HSD17B4 and ACOX1) or (ACAA1 and EHHADH and ACOX1)

64. Beta Oxidation of Long Chain Fatty Acid, EC 4.2.1.74
   CoA + H2O + NAD+ + (5Z,8Z,11Z,14Z,17Z)-eicosapentaenoyl-CoA => acetyl-CoA + H+ + NADH + (6Z,9Z,12Z,15Z)-octadecatetraenoyl-CoA  (peroxisome)
   Genes: (ACAA1 and EHHADH and ACOX1) or (ACAA1 and HSD17B4 and ACOX1)

65. Beta Oxidation of Long Chain Fatty Acid, EC 4.2.1.74
   5 CoA + FAD + 5 H2O + 5 NAD+ + (6Z,9Z,12Z,15Z)-octadecatetraenoyl-CoA => 5 acetyl-CoA + FADH2 + 5 H+ + 5 NADH + octanoyl-CoA  (peroxisome)
   Genes: (ACAA1 and HSD17B4 and ACOX1) or (ACAA1 and EHHADH and ACOX1)

66. Fatty Acid Beta Oxidation (C8->C6), Peroxisomal
   CoA + FAD + H2O + NAD+ + octanoyl-CoA => acetyl-CoA + FADH2 + H+ + hexanoyl-CoA + NADH  (peroxisome)
   Genes: ACAA1 and EHHADH and HSD17B4 and ACOX1
   Evidence: PMID 11411544

67. Fatty Acid Beta Oxidation (C6->C4), Peroxisomal
   CoA + FAD + H2O + hexanoyl-CoA + NAD+ => acetyl-CoA + butyryl-CoA + FADH2 + H+ + NADH  (peroxisome)
   Genes: ACAA1 and EHHADH and HSD17B4 and ACOX1
   Evidence: PMID 11356164

68. Hexanoyl-CoA hydrolase, Peroxisome
   H2O + hexanoyl-CoA => CoA + H+ + hexanoic acid  (peroxisome)
   Genes: ACOT8

69. Fatty Acid Beta Oxidation (C18:4->C16:4), Peroxisomal
   CoA + FAD + H2O + NAD+ + (6Z,9Z,12Z,15Z)-octadecatetraenoyl-CoA => acetyl-CoA + FADH2 + H+ + NADH + 4,7,10,13-Hexadecatetraenoyl Coenzyme A  (peroxisome)
   Genes: ACAA1 and EHHADH and HSD17B4 and ACOX1
   Evidence: PMID 20558530

70. Fatty Acid Beta Oxidation (C16:4->C16:5), Peroxisomal
   FAD + 4,7,10,13-Hexadecatetraenoyl Coenzyme A => FADH2 + 2,4,7,10,13-Hexadecapentaenoyl Coenzyme A  (peroxisome)
   Genes: ACOX1
   Evidence: PMID 18536048, 17458872

71. Fatty Acid Beta Oxidation (C16:5->C16:4), Peroxisomal
   H+ + NADPH + 2,4,7,10,13-Hexadecapentaenoyl Coenzyme A => NADP+ + 3,7,10,13-Hexadecatetraenoyl Coenzyme A  (peroxisome)
   Genes: DECR2
   Evidence: PMID 11514237

72. Isomerization (C16:4), Peroxisomal
   3,7,10,13-Hexadecatetraenoyl Coenzyme A => 2,7,10,13-Hexadecatetraenoyl Coenzyme A  (peroxisome)
   Genes: EHHADH or ECI2
   Evidence: PMID 1495956, 2303409, 10419495, 3582650

73. Fatty Acid Beta Oxidation (C16:4->C14:3), Peroxisomal
   CoA + H2O + NAD+ + 2,7,10,13-Hexadecatetraenoyl Coenzyme A => acetyl-CoA + H+ + NADH + 5,8,11-Tetradecatrienoyl Coenzyme A  (peroxisome)
   Genes: ACAA1 and EHHADH and HSD17B4
   Evidence: PMID 7876265, 20558530

74. Fatty Acid Beta Oxidation (C14:3->C12:3), Peroxisomal
   CoA + FAD + H2O + NAD+ + 5,8,11-Tetradecatrienoyl Coenzyme A => acetyl-CoA + FADH2 + H+ + NADH + 3,6,9-Dodecatrienoyl Coenzyme A  (peroxisome)
   Genes: ACAA1 and EHHADH and HSD17B4 and ACOX1
   Evidence: PMID 20558530

75. Isomerization (C12:3), Peroxisomal
   3,6,9-Dodecatrienoyl Coenzyme A => 2,6,9-Dodecatrienoyl Coenzyme A  (peroxisome)
   Genes: EHHADH or ECI2
   Evidence: PMID 1495956, 2303409, 10419495, 3582650

76. Fatty Acid Beta Oxidation (C12:3->C10:2), Peroxisomal
   CoA + H2O + NAD+ + 2,6,9-Dodecatrienoyl Coenzyme A => acetyl-CoA + H+ + NADH + 4,7-Decadienoyl Coenzyme A  (peroxisome)
   Genes: ACAA1 and EHHADH and HSD17B4
   Evidence: PMID 20558530, 20064629

77. Fatty Acid Beta Oxidation (C10:2->C10:3), Peroxisomal
   FAD + 4,7-Decadienoyl Coenzyme A => FADH2 + 2,4,7-Decatrienoyl Coenzyme A  (peroxisome)
   Genes: ACOX1
   Evidence: PMID 18536048, 17458872

78. Fatty Acid Beta Oxidation (C10:3->C10:2), Peroxisomal
   H+ + NADPH + 2,4,7-Decatrienoyl Coenzyme A => NADP+ + 3,7-Decadienoyl Coenzyme A  (peroxisome)
   Genes: DECR2
   Evidence: PMID 11514237

79. Isomerization (C10:2), Peroxisomal
   3,7-Decadienoyl Coenzyme A => 2,7-Decadienoyl Coenzyme A  (peroxisome)
   Genes: EHHADH or ECI2
   Evidence: PMID 1495956, 2303409, 10419495, 3582650

80. Fatty Acid Beta Oxidation (C10:2->C8:1), Peroxisomal
   CoA + H2O + NAD+ + 2,7-Decadienoyl Coenzyme A => acetyl-CoA + H+ + NADH + 5-Octenoyl Coenzyme A  (peroxisome)
   Genes: ACAA1 and EHHADH and HSD17B4
   Evidence: PMID 20558530

81. Fatty Acid Beta Oxidation (C8:1->C6:1), Peroxisomal
   CoA + FAD + H2O + NAD+ + 5-Octenoyl Coenzyme A => acetyl-CoA + FADH2 + H+ + NADH + 3-Hexenoyl Coenzyme A  (peroxisome)
   Genes: ACAA1 and EHHADH and HSD17B4 and ACOX1
   Evidence: PMID 20558530

82. Isomerization (C6:1), Peroxisomal
   3-Hexenoyl Coenzyme A => (2E)-hexenoyl-CoA  (peroxisome)
   Genes: EHHADH or ECI2
   Evidence: PMID 1495956, 2303409, 10419495, 3582650

83. Fatty Acid Beta Oxidation (C6:1->C4:0), Peroxisomal
   (2E)-hexenoyl-CoA + CoA + H2O + NAD+ => acetyl-CoA + butyryl-CoA + H+ + NADH  (peroxisome)
   Genes: ACAA1 and EHHADH and HSD17B4
   Evidence: PMID 20064629

84. Fatty Acid Beta Oxidation (C22:5->C22:6), Peroxisomal
   (4Z,7Z,10Z,13Z,16Z)-docosapentaenoyl-CoA + FAD => FADH2 + 2,4,7,10,13,16-Docosahexenoyl Coenzyme A  (peroxisome)
   Genes: ACOX1
   Evidence: PMID 18536048, 17458872

85. Fatty Acid Beta Oxidation (C22:6->C22:5), Peroxisomal
   H+ + NADPH + 2,4,7,10,13,16-Docosahexenoyl Coenzyme A => NADP+ + 3,7,10,13,16-Docosapentenoyl Coenzyme A  (peroxisome)
   Genes: DECR2
   Evidence: PMID 11514237

86. Isomerization (C22:5), Peroxisomal
   3,7,10,13,16-Docosapentenoyl Coenzyme A => 2,7,10,13,16-Docosapentenoyl Coenzyme A  (peroxisome)
   Genes: EHHADH or ECI2
   Evidence: PMID 1495956, 2303409, 10419495, 3582650

87. Fatty Acid Beta Oxidation (C22:5->C20:4), Peroxisomal
   CoA + H2O + NAD+ + 2,7,10,13,16-Docosapentenoyl Coenzyme A => acetyl-CoA + H+ + NADH + 5,8,11,14-Eicosatetraenoyl Coenzyme A  (peroxisome)
   Genes: ACAA1 and EHHADH and HSD17B4
   Evidence: PMID 20064629

88. Fatty Acid Beta Oxidation (C20:4->C20:5), Peroxisomal
   FAD + 5,8,11,14-Eicosatetraenoyl Coenzyme A => FADH2 + 2,5,8,11,14-Eicosapentaenoyl Coenzyme A  (peroxisome)
   Genes: ACOX1
   Evidence: PMID 18536048, 17458872

89. Fatty Acid Beta Oxidation (C20:5->C18:4), Peroxisomal
   CoA + H2O + NAD+ + 2,5,8,11,14-Eicosapentaenoyl Coenzyme A => acetyl-CoA + H+ + NADH + 3,6,9,12-Octadecatetraenoyl Coenzyme A  (peroxisome)
   Genes: ACAA1 and EHHADH and HSD17B4
   Evidence: PMID 20064629

90. Isomerization (C18:4), Peroxisomal
   3,6,9,12-Octadecatetraenoyl Coenzyme A => 2,6,9,12-Octadecatetraenoyl Coenzyme A  (peroxisome)
   Genes: EHHADH or ECI2
   Evidence: PMID 1495956, 2303409, 10419495, 3582650

91. Fatty Acid Beta Oxidation (C18:4->C16:3), Peroxisomal
   CoA + H2O + NAD+ + 2,6,9,12-Octadecatetraenoyl Coenzyme A => acetyl-CoA + H+ + NADH + 4,7,10-Hexadecatrienoyl Coenzyme A  (peroxisome)
   Genes: ACAA1 and EHHADH and HSD17B4
   Evidence: PMID 20064629

92. Fatty Acid Beta Oxidation (C16:3->C16:4), Peroxisomal
   FAD + 4,7,10-Hexadecatrienoyl Coenzyme A => FADH2 + 2,4,7,10-Hexadecatetraenoyl Coenzyme A  (peroxisome)
   Genes: ACOX1
   Evidence: PMID 18536048, 17458872

93. Fatty Acid Beta Oxidation (C16:4->C16:3), Peroxisomal
   H+ + NADPH + 2,4,7,10-Hexadecatetraenoyl Coenzyme A => NADP+ + 3,7,10-Hexadecatrienoyl Coenzyme A  (peroxisome)
   Genes: DECR2
   Evidence: PMID 11514237

94. Isomerization (C16:3), Peroxisomal
   3,7,10-Hexadecatrienoyl Coenzyme A => 2,7,10-Hexadecatrienoyl Coenzyme A  (peroxisome)
   Genes: EHHADH or ECI2
   Evidence: PMID 1495956, 2303409, 10419495, 3582650

95. Fatty Acid Beta Oxidation (C16:3->C14:2), Peroxisomal
   CoA + H2O + NAD+ + 2,7,10-Hexadecatrienoyl Coenzyme A => acetyl-CoA + H+ + NADH + 5,8-Tetradecadienoyl Coenzyme A  (peroxisome)
   Genes: ACAA1 and EHHADH and HSD17B4
   Evidence: PMID 20558530

96. Fatty Acid Beta Oxidation (C14:2->C12:2), Peroxisomal
   CoA + FAD + H2O + NAD+ + 5,8-Tetradecadienoyl Coenzyme A => acetyl-CoA + FADH2 + H+ + NADH + 3,6-Dodecadienoyl Coenzyme A  (peroxisome)
   Genes: ACAA1 and EHHADH and HSD17B4 and ACOX1
   Evidence: PMID 20558530

97. Isomerization (C12:2), Peroxisomal
   3,6-Dodecadienoyl Coenzyme A => 2,6-Dodecadienoyl Coenzyme A  (peroxisome)
   Genes: EHHADH or ECI2
   Evidence: PMID 1495956, 2303409, 10419495, 3582650

98. Fatty Acid Beta Oxidation (C12:2->C10:1), Peroxisomal
   CoA + H2O + NAD+ + 2,6-Dodecadienoyl Coenzyme A => 4-cis-decenoyl-CoA + acetyl-CoA + H+ + NADH  (peroxisome)
   Genes: ACAA1 and EHHADH and HSD17B4
   Evidence: PMID 20558530

99. MAR02818, EC 1.3.99.13
   4-cis-decenoyl-CoA + FAD => 2-trans-4-cis-decadienoyl-CoA + FADH2  (peroxisome)
   Genes: ACOX3 or ACOX1
   Evidence: PMID 10407780, 11356167, 8973539, 18536048, 17458872

100. Fatty Acid Beta Oxidation (C10:2->C10:1), Peroxisomal
   2-trans-4-cis-decadienoyl-CoA + H+ + NADPH => NADP+ + trans-3-decenoyl-CoA  (peroxisome)
   Genes: DECR2
   Evidence: PMID 11514237

101. Beta Oxidation of Long Chain Fatty Acid, EC 4.2.1.74
   (6Z,9Z,12Z,15Z,18Z,21Z)-tetracosahexaenoyl-CoA + CoA + FAD + H2O + NAD+ => (4Z,7Z,10Z,13Z,16Z,19Z)-docosahexaenoyl-CoA + acetyl-CoA + FADH2 + H+ + NADH  (peroxisome)
   Genes: (ACAA1 and HSD17B4 and ACOX1) or (ACAA1 and EHHADH and ACOX1)

102. Beta Oxidation of Long Chain Fatty Acid, EC 4.2.1.74
   (4Z,7Z,10Z,13Z,16Z,19Z)-docosahexaenoyl-CoA + CoA + H2O + NAD+ => acetyl-CoA + H+ + NADH + (5Z,8Z,11Z,14Z,17Z)-eicosapentaenoyl-CoA  (peroxisome)
   Genes: (ACAA1 and HSD17B4 and ACOX1) or (ACAA1 and EHHADH and ACOX1)

103. Beta Oxidation of Long Chain Fatty Acid, EC 4.2.1.74
   CoA + FAD + H2O + hexacosanoyl-CoA + NAD+ => acetyl-CoA + FADH2 + H+ + NADH + tetracosanoyl-CoA  (peroxisome)
   Genes: (ACAA1 and HSD17B4 and ACOX1) or (ACAA1 and EHHADH and ACOX1)

104. Beta Oxidation of Long Chain Fatty Acid, EC 4.2.1.74
   2 CoA + 2 FAD + 2 H2O + 2 NAD+ + tetracosanoyl-CoA => 2 acetyl-CoA + eicosanoyl-CoA + 2 FADH2 + 2 H+ + 2 NADH  (peroxisome)
   Genes: (ACAA1 and HSD17B4 and ACOX1) or (ACAA1 and EHHADH and ACOX1)

105. Beta Oxidation of Long Chain Fatty Acid, EC 4.2.1.74
   CoA + eicosanoyl-CoA + FAD + H2O + NAD+ => acetyl-CoA + FADH2 + H+ + NADH + stearoyl-CoA  (peroxisome)
   Genes: (ACAA1 and HSD17B4 and ACOX1) or (ACAA1 and EHHADH and ACOX1)

106. Beta Oxidation of Long Chain Fatty Acid, EC 2.3.1.16
   CoA + FAD + H2O + NAD+ + stearoyl-CoA => acetyl-CoA + FADH2 + H+ + NADH + palmitoyl-CoA  (peroxisome)
   Genes: (ACAA1 and HSD17B4 and ACOX1) or (ACAA1 and EHHADH and ACOX1)

107. Beta Oxidation of Long Chain Fatty Acid, EC 4.2.1.74
   4 CoA + 4 FAD + 4 H2O + 4 NAD+ + palmitoyl-CoA => 4 acetyl-CoA + 4 FADH2 + 4 H+ + 4 NADH + octanoyl-CoA  (peroxisome)
   Genes: (ACAA1 and HSD17B4 and ACOX1) or (ACAA1 and EHHADH and ACOX1)

108. Palmitoyl Coenzyme A:L-Carnitine O-Palmitoyltransferase, EC 2.3.1.21
   L-carnitine + palmitoyl-CoA <=> CoA + L-palmitoylcarnitine  (peroxisome)
   Genes: CPT1A and CPT2
   Evidence: PMID 1735445, 1988962, 2355017, 6361812, 7892212

109. Fatty Acid Beta Oxidation (C16->C14), Peroxisomal
   CoA + FAD + H2O + NAD+ + palmitoyl-CoA => acetyl-CoA + FADH2 + H+ + myristoyl-CoA + NADH  (peroxisome)
   Genes: ACAA1 and EHHADH and HSD17B4 and ACOX1
   Evidence: PMID 11411544, 7876265

110. Fatty Acid Beta Oxidation (C14->C12), Peroxisomal
   CoA + FAD + H2O + myristoyl-CoA + NAD+ => acetyl-CoA + FADH2 + H+ + lauroyl-CoA + NADH  (peroxisome)
   Genes: ACAA1 and EHHADH and HSD17B4 and ACOX1
   Evidence: PMID 11411544

111. Fatty Acid Beta Oxidation (C12->C10), Peroxisomal
   CoA + FAD + H2O + lauroyl-CoA + NAD+ => acetyl-CoA + decanoyl-CoA + FADH2 + H+ + NADH  (peroxisome)
   Genes: ACAA1 and EHHADH and HSD17B4 and ACOX1
   Evidence: PMID 11411544

112. Fatty Acid Beta Oxidation (C10->C8), Peroxisomal
   CoA + decanoyl-CoA + FAD + H2O + NAD+ => acetyl-CoA + FADH2 + H+ + NADH + octanoyl-CoA  (peroxisome)
   Genes: ACAA1 and EHHADH and HSD17B4 and ACOX1
   Evidence: PMID 11411544

113. Fatty Acid Beta Oxidation (C24->C22), Peroxisomal
   CoA + FAD + H2O + NAD+ + tetracosanoyl-CoA => acetyl-CoA + docosanoyl-CoA + FADH2 + H+ + NADH  (peroxisome)
   Genes: ACAA1 and EHHADH and HSD17B4 and ACOX1
   Evidence: PMID 2117919

114. Fatty Acid Beta Oxidation (C22->C20), Peroxisomal
   CoA + docosanoyl-CoA + FAD + H2O + NAD+ => acetyl-CoA + eicosanoyl-CoA + FADH2 + H+ + NADH  (peroxisome)
   Genes: ACAA1 and EHHADH and HSD17B4 and ACOX1
   Evidence: PMID 11124748

115. Lecithin-Cholesterol Acyltransferase, EC 2.3.1.43
   cholesterol + PC-LD pool => cholesterol-ester pool + 2-lysolecithin pool  (extracellular)
   Genes: LCAT
   Evidence: PMID 11435418, 11966470

116. Carnitine O-Palmitoyltransferase, EC 2.3.1.21
   L-carnitine + linolenoyl-CoA <=> CoA + Alpha-Linolenyl Carnitine  (cytosol)
   Genes: CPT1A or CPT1C or CPT1B

117. Peroxisomal Acyl Coenzyme A Thioesterase
   H2O + phytanoyl-CoA => CoA + H+ + phytanic acid  (peroxisome)
   Genes: ACOT2
   Evidence: PMID 10944470

118. Phytanate- Coenzyme A Ligase, EC 6.2.1.24
   ATP + CoA + phytanic acid => AMP + PPi + 3(S)-Phytanoyl Coenzyme A  (peroxisome)
   Genes: SLC27A2
   Evidence: PMID 11356164

119. Phytanoyl Coenzyme A Dioxygenase, EC 1.14.11.18
   AKG + O2 + 3(S)-Phytanoyl Coenzyme A => CO2 + succinate + 3(S)-2-Hydroxyphytanoyl Coenzyme A  (peroxisome)
   Genes: PHYH
   Evidence: PMID 8954107

120. MAR03385, EC 1.2.1.3
   3(S)-2-Hydroxyphytanoyl Coenzyme A <=> 2(S)-pristanal + formyl-CoA  (peroxisome)
   Genes: HACL1
   Evidence: PMID 10468558

121. Long-Chain-Aldehyde Dehydrogenase, EC 1.2.1.48
   2(S)-pristanal + H2O + NAD+ <=> 2 H+ + NADH + pristanic acid  (peroxisome)
   Genes: PHYH
   Evidence: PMID 11356164, 9662422

122. Long-Chain-Fatty-Acid- Coenzyme A Ligase, EC 6.2.1.3
   ATP + CoA + pristanic acid => (2S)-pristanoyl-CoA + AMP + PPi  (peroxisome)
   Genes: ACSL4 or ACSBG1 or ACOT2 or ACSL3 or ACSBG2 or SLC27A2 or ACSL1 or ACSL6 or ACOT4 or ACSL5
   Evidence: PMID 11060359, 11356164

123. Fatty Acid Activation (C15), Peroxisomal
   ATP + CoA + pristanic acid => AMP + PPi + Pristanoyl Coenzyme A  (peroxisome)
   Genes: SLC27A2
   Evidence: PMID 11591435, 10198260

124. Peroxisomal Lumped Long Chain Fatty Acid Oxidation, EC 3.1.4.17
   3 CoA + 2 FAD + 3 H2O + 3 NAD+ + Pristanoyl Coenzyme A => acetyl-CoA + 2 FADH2 + 5 H+ + 3 NADH + 2 propanoyl-CoA + 4,8-Dimethylnonanoyl Coenzyme A  (peroxisome)
   Genes: ACAA1 and ACOX3 and EHHADH and HSD17B4
   Evidence: PMID 11591435, 12814641, 15599942, 1679347, 7487879, 8188243

125. Carnitine Dimethyl Nonanoyl Transferase, Revsible, Peroxisomal, EC 2.3.1.7
   L-carnitine + 4,8-Dimethylnonanoyl Coenzyme A <=> CoA + 4,8-dimethylnonanoylcarnitine  (peroxisome)
   Genes: CROT or CRAT
   Evidence: PMID 15464416, 7829107

126. Peroxisomal Acyl Coenzyme A Thioesterase
   H2O + Pristanoyl Coenzyme A => CoA + H+ + pristanic acid  (peroxisome)
   Genes: ACOT2
   Evidence: PMID 10944470

127. Fatty Acid Beta Oxidation (C15Br->C13Br), Peroxisomal
   CoA + FAD + H2O + NAD+ + Pristanoyl Coenzyme A => 4,8,12-trimethyltridecanoyl-CoA + FADH2 + H+ + NADH + propanoyl-CoA  (peroxisome)
   Genes: ACAA1 and ACOX3 and EHHADH and HSD17B4
   Evidence: PMID 11591435

128. Fatty Acid Beta Oxidation (C13Br->C11Br), Peroxisomal
   4,8,12-trimethyltridecanoyl-CoA + CoA + FAD + H2O + NAD+ => acetyl-CoA + FADH2 + H+ + NADH + 2,6,10-Trimethyl Undecanoyl Coenzyme A  (peroxisome)
   Genes: ACAA1 and ACOX3 and EHHADH and HSD17B4
   Evidence: PMID 11591435

129. Fatty Acid Beta Oxidation (C11Br->C9Br), Peroxisomal
   CoA + FAD + H2O + NAD+ + 2,6,10-Trimethyl Undecanoyl Coenzyme A => FADH2 + H+ + NADH + propanoyl-CoA + 4,8-Dimethylnonanoyl Coenzyme A  (peroxisome)
   Genes: ACAA1 and ACOX3 and EHHADH and HSD17B4
   Evidence: PMID 11591435

130. Palmitoyl Coenzyme A:L-Carnitine O-Palmitoyltransferase, EC 2.3.1.21
   L-carnitine + linoleoyl-CoA => CoA + linoleic-carnitine  (peroxisome)
   Genes: CPT1A and CPT2
   Evidence: PMID 1735445, 1988962, 2355017, 6361812, 7892212

131. Trans-Dodec-2-Enoyl Coenzyme A Reductase, EC 1.3.1.38
   lauroyl-CoA + NADP+ <=> (2E)-dodecenoyl-CoA + H+ + NADPH  (mitochondria)
   Genes: PECR or MECR
   Evidence: PMID 12654921

132. Trans-Tetradec-2-Enoyl Coenzyme A Reductase, EC 1.3.1.38
   myristoyl-CoA + NADP+ <=> (2E)-tetradecenoyl-CoA + H+ + NADPH  (mitochondria)
   Genes: PECR or MECR
   Evidence: PMID 12654921

133. Long-Chain-Fatty-Acid---Coa Ligase, EC 6.2.1.3
   ATP + CoA + palmitolate => AMP + PPi + (2E)-hexadecenoyl-CoA  (endoplasmic reticulum)
   Genes: ACSL4 or ACSL3 or ACSBG2 or SLC27A2 or ACSL1 or ACSL6 or ACSL5
   Evidence: PMID 8584017

134. Long-Chain-Fatty-Acid---Coa Ligase, EC 6.2.1.3
   ATP + CoA + palmitolate => AMP + PPi + (2E)-hexadecenoyl-CoA  (cytosol)
   Genes: ACSL4 or ACSL3 or ACSBG2 or SLC27A2 or ACSL1 or ACSL6 or ACSL5
   Evidence: PMID 8584017

135. Carnitine O-Palmitoyltransferase, EC 2.3.1.21
   L-carnitine + (2E)-hexadecenoyl-CoA <=> CoA + hexadecenoylcarnitine(9)  (cytosol)
   Genes: CPT1A or CPT1C or CPT1B

136. Long-Chain-Fatty-Acid---Coa Ligase, EC 6.2.1.3
   ATP + CoA + 8 H+ + stearidonic acid => AMP + PPi + stearoyl-CoA  (endoplasmic reticulum)
   Genes: ACSL4 or ACSL3 or ACSBG2 or SLC27A2 or ACSL1 or ACSL6 or ACSL5
   Evidence: PMID 8584017

137. Long-Chain-Fatty-Acid---Coa Ligase, EC 6.2.1.3
   ATP + CoA + linolenate => AMP + gamma-linolenoyl-CoA + PPi  (endoplasmic reticulum)
   Genes: ACSL4 or ACSL3 or ACSBG2 or SLC27A2 or ACSL1 or ACSL6 or ACSL5
   Evidence: PMID 8584017

138. Long-Chain-Fatty-Acid- Coenzyme A Ligase, EC 6.2.1.3
   ATP + CoA + palmitolate => AMP + palmitoleoyl-CoA + PPi  (mitochondria)
   Genes: ACSL4 or ACSL3 or ACSL1 or ACSL6 or ACSL5
   Evidence: PMID 10479480, 9784915

139. Beta Oxidation Fatty Acid, EC 4.2.1.74
   4 CoA + 3 FAD + 4 H2O + 4 NAD+ + palmitoleoyl-CoA => 4 acetyl-CoA + 3 FADH2 + 4 H+ + 4 NADH + octanoyl-CoA  (mitochondria)
   Genes: ACADM or ACADS

140. Fatty Acid Beta Oxidation (C16:1->C14:1), Mitochondrial
   CoA + FAD + H2O + NAD+ + palmitoleoyl-CoA => acetyl-CoA + FADH2 + H+ + NADH + 7-Tetradecenoyl Coenzyme A  (mitochondria)
   Genes: ACADVL and HADHA and HADHB
   Evidence: PMID 20195903, 20490924, 17143551

141. Fatty Acid Beta Oxidation (C14:1->C12:1), Mitochondrial
   CoA + FAD + H2O + NAD+ + 7-Tetradecenoyl Coenzyme A => acetyl-CoA + FADH2 + H+ + NADH + 5-Dodecenoyl Coenzyme A  (mitochondria)
   Genes: ACADVL and HADHA and HADHB
   Evidence: PMID 20195903, 20490924, 17143551

142. Fatty Acid Beta Oxidation (C12:1->C10:1), Mitochondrial
   CoA + FAD + H2O + NAD+ + 5-Dodecenoyl Coenzyme A => acetyl-CoA + FADH2 + H+ + NADH + trans-3-decenoyl-CoA  (mitochondria)
   Genes: ACADM and ECHS1 and HADH and ACAA2
   Evidence: PMID 20195903, 20490924, 17143551

143. Fatty Acid Beta Oxidation (C14:1->C14:1Oh), Mitochondrial
   FAD + H2O + 7-Tetradecenoyl Coenzyme A => FADH2 + 3-Hydroxy Tetradecenoyl-7 Coenzyme A  (mitochondria)
   Genes: ACADVL and HADHA
   Evidence: PMID 21281499

144. Transport of 3-Hydroxytetradecenoyl Coenzyme A from Mitochondria into Cytosol
   3-Hydroxy Tetradecenoyl-7 Coenzyme A [mitochondria] <=> 3-Hydroxy Tetradecenoyl-7 Coenzyme A [cytosol]
   Genes: DBI
   Evidence: PMID 20511713, 11859412, 16908521, 8001684

145. Production of 3-Hydroxytetradecenoyl Carnitine
   L-carnitine + 3-Hydroxy Tetradecenoyl-7 Coenzyme A <=> CoA + 3-Hydroxy Tetradecenoyl-7-Carnitine  (cytosol)
   Genes: CPT1A or CPT1C or CPT1B
   Evidence: PMID 21281499

146. Production of 3-Hydroxyhexadecenoylcoa
   FAD + H2O + palmitoleoyl-CoA => FADH2 + 3-Hydroxyhexadecenoyl Coenzyme A  (mitochondria)
   Genes: ACADVL and HADHA
   Evidence: PMID 9510849, 10657369

147. Transport of 3-Hydroxyhexadecenoylcoa from Mitochondria into the Cytosol
   3-Hydroxyhexadecenoyl Coenzyme A [mitochondria] <=> 3-Hydroxyhexadecenoyl Coenzyme A [cytosol]
   Genes: DBI
   Evidence: PMID 20511713, 11859412, 16908521, 8001684

148. Production of 3-Hydroxyhexadecenoylcarnitine
   L-carnitine + 3-Hydroxyhexadecenoyl Coenzyme A <=> CoA + 3-Hydroxyhexadecenoylcarnitine  (cytosol)
   Genes: CPT1A or CPT1C or CPT1B
   Evidence: PMID 15794660

149. Acyl Coenzyme A Oxidase, EC 1.3.3.6
   cis,cis-myristo-5,8-dienoyl-CoA + O2 => H2O2 + trans-2-cis,cis-5,8-tetradecatrienoyl-CoA  (mitochondria)
   Genes: ACOX1
   Evidence: PMID 10407780, 7775433

150. Dodecenoyl Coenzyme A Isomerase, EC 5.3.3.8
   trans-2-cis,cis-5,8-tetradecatrienoyl-CoA <=> (3E,5Z,8Z)-Tetradecatrienoyl Coenzyme A  (mitochondria)
   Genes: EHHADH or ECI1 or ECI2
   Evidence: PMID 10407780, 7775433

151. MAR03376, EC 2.3.1.16
   (3E,5Z,8Z)-Tetradecatrienoyl Coenzyme A <=> Trans-2-Cis,Cis-4,8-Tetradecatrienoyl Coenzyme A  (mitochondria)
   Genes: ECH1
   Evidence: PMID 10407780, 7775433

152. 2,4-Dienoyl Coenzyme A Reductase (NADPH), EC 1.3.1.34
   H+ + NADPH + Trans-2-Cis,Cis-4,8-Tetradecatrienoyl Coenzyme A <=> NADP+ + Trans-3-Cis-8-Tetradecadienoyl Coenzyme A  (mitochondria)
   Genes: DECR1
   Evidence: PMID 10407780, 7775433

153. Dodecenoyl Coenzyme A Isomerase, EC 5.3.3.8
   Trans-2-Cis-8-Tetradecadienoyl Coenzyme A <=> Trans-3-Cis-8-Tetradecadienoyl Coenzyme A  (mitochondria)
   Genes: EHHADH or ECI1 or ECI2
   Evidence: PMID 10407780, 7775433

154. Enoyl Coenzyme A Hydratase, EC 4.2.1.17
   H2O + Trans-2-Cis-8-Tetradecadienoyl Coenzyme A <=> (3S)-3-Hydroxy-Cis-8-Tetradecenoyl Coenzyme A  (mitochondria)
   Genes: HADHA or EHHADH or ECHS1
   Evidence: PMID 10407780, 7775433

155. 3-Hydroxyacyl Coenzyme A Dehydrogenase, EC 1.1.1.35
   NAD+ + (3S)-3-Hydroxy-Cis-8-Tetradecenoyl Coenzyme A <=> H+ + NADH + 3-Oxo-Cis-8-Tetradecenoyl Coenzyme A  (mitochondria)
   Genes: HSD17B10 or EHHADH or HSD17B4 or HADH
   Evidence: PMID 10407780, 7775433

156. MAR03399, EC 3.3.2.9
   (6Z,9Z,12Z,15Z)-octadecatetraenoyl-CoA + H+ + malonyl-CoA => CO2 + CoA + 3-keto-eicosa-8,11,14,17-all-cis-tetraenoyl-CoA  (endoplasmic reticulum)
   Genes: ELOVL5 or ELOVL1 or ELOVL6 or ELOVL2
   Evidence: PMID 10970790

157. MAR03401, EC 3.1.3.59
   H+ + NADPH + 3-keto-eicosa-8,11,14,17-all-cis-tetraenoyl-CoA <=> NADP+ + 3(S)-hydroxy-all-cis-8,11,14,17-eicosatetraenoyl-CoA  (endoplasmic reticulum)
   Genes: ELOVL1
   Evidence: PMID 10970790

158. MAR03402
   3(S)-hydroxy-all-cis-8,11,14,17-eicosatetraenoyl-CoA <=> H2O + eicosa-(2E,8Z,11Z,14Z,17Z)-pentaenoyl-CoA  (endoplasmic reticulum)
   Genes: ELOVL1
   Evidence: PMID 10970790

159. MAR03395
   H+ + NADPH + eicosa-(2E,8Z,11Z,14Z,17Z)-pentaenoyl-CoA <=> (8Z,11Z,14Z,17Z)-eicosatetraenoyl-CoA + NADP+  (endoplasmic reticulum)
   Genes: ELOVL1
   Evidence: PMID 10970790

160. MAR03500
   (8Z,11Z,14Z,17Z)-eicosatetraenoyl-CoA + H+ + malonyl-CoA => CO2 + CoA + 3-oxo-docosa-10,13,16,19-all-cis-tetraenoyl-CoA  (endoplasmic reticulum)
   Genes: ELOVL5 or ELOVL1 or ELOVL6 or ELOVL2
   Evidence: PMID 10970790

161. MAR03502, EC 6.2.1.3
   H+ + NADPH + 3-oxo-docosa-10,13,16,19-all-cis-tetraenoyl-CoA <=> NADP+ + 3(S)-hydroxy-docosa-10,13,16,19-all-cis-tetraenoyl-CoA  (endoplasmic reticulum)
   Genes: ELOVL1
   Evidence: PMID 10970790

162. MAR03504
   3(S)-hydroxy-docosa-10,13,16,19-all-cis-tetraenoyl-CoA <=> H2O + trans,cis,cis,cis,cis-2,10,13,16,19-docosapentaenoyl-CoA  (endoplasmic reticulum)
   Genes: ELOVL1
   Evidence: PMID 10970790

163. MAR03499, EC 1.1.1.35
   H+ + NADPH + trans,cis,cis,cis,cis-2,10,13,16,19-docosapentaenoyl-CoA <=> 10,13,16,19-docosatetraenoyl-CoA + NADP+  (endoplasmic reticulum)
   Genes: ELOVL1
   Evidence: PMID 10970790

164. MAR03516
   10,13,16,19-docosatetraenoyl-CoA + H+ + malonyl-CoA => CO2 + CoA + 3-oxo-tetracosa-12,15,18,21-all-cis-tetraenoyl-CoA  (endoplasmic reticulum)
   Genes: ELOVL5 or ELOVL1 or ELOVL6 or ELOVL2
   Evidence: PMID 10970790

165. MAR03518
   H+ + NADPH + 3-oxo-tetracosa-12,15,18,21-all-cis-tetraenoyl-CoA <=> NADP+ + 3(S)-hydroxy-tetracosa-12,15,18,21-all-cis-tetraenoyl-CoA  (endoplasmic reticulum)
   Genes: ELOVL1
   Evidence: PMID 10970790

166. MAR03479
   3(S)-hydroxy-tetracosa-12,15,18,21-all-cis-tetraenoyl-CoA <=> H2O + 2-trans-9,12,15,18-all-cis-tetracosapentaenoyl-CoA  (endoplasmic reticulum)
   Genes: ELOVL1
   Evidence: PMID 10970790